One subsystem of sve_target_model_sco (kaist-sbml/gem), a genome-scale metabolic model of an organism or community that the file does not name: 3 reactions and 9 genes.

reaction | equation | compartment | EC | gene rule | PMID
(R)-3-Hydroxybutanoate:NAD+ oxidoreductase | Nicotinamide adenine dinucleotide + (R)-3-Hydroxybutanoate <=> H+ + Acetoacetate + Nicotinamide adenine dinucleotide - reduced | cytoplasm | 1.1.1.30 | SVEN_RS03250 | -
Acetoacetyl-CoA:acetate CoA-transferase | Coenzyme A + Acetoacetate + ATP => Diphosphate + AMP + Acetoacetyl-CoA | cytoplasm | - | SVEN_RS04770 or SVEN_RS16485 | -
isobutyryl-CoA mutase (irreversible) | Isobutyryl-CoA => Butanoyl-CoA | cytoplasm | - | (SVEN_RS22230 and SVEN_RS31255 and SVEN_RS32585 and SVEN_RS25150 and SVEN_RS31255 and SVEN_RS32590 and SVEN_RS22555) or SVEN_RS22230 | -

Genes: SVEN_RS04770, SVEN_RS16485, SVEN_RS03250, SVEN_RS22230, SVEN_RS31255, SVEN_RS32585, SVEN_RS25150, SVEN_RS32590, SVEN_RS22555

Subsystem: Butanoate Metabolism